One subsystem of Path2Models BMID000000140445, a genome-scale metabolic model of Puniceispirillum marinum (strain IMCC1322): 44 reactions and 20 genes.
The model assigns no subsystems; reactions are grouped by the KEGG pathway of their KEGG reaction, so a group may be only a fragment of its pathway. Arrows are two-way because the pipeline did not curate directions.

1. R07765, EC 1.3.1.93
   H(+) + NADH(2-) + (2E)-Octadecenoyl-[acp] ⇌ Octadecanoyl-[acyl-carrier protein] + NAD(+)  (intracellular)
   Genes: SAR116_1062 or SAR116_1574
   KEGG R07765

2. Hexadecanoyl-[acyl-carrier protein]:malonyl-CoA C-acyltransferase(decarboxylating, oxoacyl- and enoyl-reducing), EC 1.3.1.9, 2.3.1.86
   H(+) + NADH(2-) + trans-Hexadec-2-enoyl-[acp] ⇌ NAD(+) + palmitoyl-[acyl-carrier protein]  (intracellular)
   Genes: SAR116_1062 or SAR116_1574
   KEGG R04969

3. R07762, EC 2.3.1.179, 2.3.1.199, 2.3.1.41
   CO(2) + 3-Oxostearoyl-[acp] + holo-[acyl-carrier protein] ⇌ carboxyacetyl-[acyl-carrier protein] + palmitoyl-[acyl-carrier protein]  (intracellular)
   Genes: SAR116_0638 or SAR116_1573
   KEGG R07762

4. Hexadecanoyl-[acyl-carrier protein:malonyl-CoA C-acyltransferase(decarboxylating, oxoacyl- and enoyl-reducing and thioester-hydrolysing), EC 1.3.1.10, 2.3.1.85
   H(+) + trans-Hexadec-2-enoyl-[acp] + NADPH ⇌ NADP(+) + palmitoyl-[acyl-carrier protein]  (intracellular)
   Genes: SAR116_1062 or SAR116_1574
   KEGG R04970

5. R07763, EC 1.1.1.100
   H(+) + 3-Oxostearoyl-[acp] + NADPH ⇌ 3-Hydroxyoctadecanoyl-[acp] + NADP(+)  (intracellular)
   Genes: SAR116_0623 or SAR116_0640 or SAR116_0921 or SAR116_0926
   KEGG R07763

6. R07764, EC 4.2.1.134
   H2O + (2E)-Octadecenoyl-[acp] ⇌ 3-Hydroxyoctadecanoyl-[acp]  (intracellular)
   Genes: SAR116_0508
   KEGG R07764

7. (3R)-3-Hydroxypalmitoyl-[acyl-carrier-protein]:NADP+ oxidoreductase, EC 1.1.1.100, 2.3.1.85, 2.3.1.86
   H(+) + 3-oxopalmitoyl-[acyl-carrier protein] + NADPH ⇌ (3R)-3-Hydroxypalmitoyl-[acyl-carrier protein] + NADP(+)  (intracellular)
   Genes: SAR116_0623 or SAR116_0640 or SAR116_0921 or SAR116_0926
   KEGG R04543

8. (3R)-3-Hydroxypalmitoyl-[acyl-carrier-protein] hydro-lyase, EC 2.3.1.85, 2.3.1.86, 4.2.1.59, 4.2.1.61
   H2O + trans-Hexadec-2-enoyl-[acp] ⇌ (3R)-3-Hydroxypalmitoyl-[acyl-carrier protein]  (intracellular)
   Genes: SAR116_0508 or SAR116_1572
   KEGG R04544

9. (3R)-3-Hydroxytetradecanoyl-[acyl-carrier-protein]:NADP+ oxidoreductase, EC 1.1.1.100, 2.3.1.85, 2.3.1.86
   H(+) + 3-Oxotetradecanoyl-[acp] + NADPH ⇌ (3R)-3-Hydroxytetradecanoyl-[acyl-carrier protein] + NADP(+)  (intracellular)
   Genes: SAR116_0623 or SAR116_0640 or SAR116_0921 or SAR116_0926
   KEGG R04566

10. (3R)-3-Hydroxypalmitoyl-[acyl-carrier-protein] hydro-lyase, EC 2.3.1.85, 2.3.1.86, 4.2.1.59, 4.2.1.61
   H2O + trans-Tetradec-2-enoyl-[acp] ⇌ (3R)-3-Hydroxytetradecanoyl-[acyl-carrier protein]  (intracellular)
   Genes: SAR116_0508 or SAR116_1572
   KEGG R04568

11. (3R)-3-Hydroxydodecanoyl-[acyl-carrier-protein]:NADP+ oxidoreductase, EC 1.1.1.100, 2.3.1.85, 2.3.1.86
   H(+) + 3-Oxododecanoyl-[acp] + NADPH ⇌ (R)-3-Hydroxydodecanoyl-[acp] + NADP(+)  (intracellular)
   Genes: SAR116_0623 or SAR116_0640 or SAR116_0921 or SAR116_0926
   KEGG R04964

12. (3R)-3-Hydroxybutanoyl-[acyl-carrier-protein] hydro-lyase, EC 2.3.1.85, 2.3.1.86, 4.2.1.58, 4.2.1.59, 4.2.1.60, 4.2.1.61
   H2O + trans-Dodec-2-enoyl-[acp] ⇌ (R)-3-Hydroxydodecanoyl-[acp]  (intracellular)
   Genes: SAR116_0508 or SAR116_1572
   KEGG R04965

13. (3R)-3-Hydroxydecanoyl-[acyl-carrier-protein]:NADP+ oxidoreductase, EC 1.1.1.100, 2.3.1.85, 2.3.1.86
   H(+) + 3-Oxodecanoyl-[acp] + NADPH ⇌ (3R)-3-Hydroxydecanoyl-[acyl-carrier protein] + NADP(+)  (intracellular)
   Genes: SAR116_0623 or SAR116_0640 or SAR116_0921 or SAR116_0926
   KEGG R04534

14. (3R)-3-Hydroxybutanoyl-[acyl-carrier-protein] hydro-lyase, EC 2.3.1.85, 2.3.1.86, 4.2.1.58, 4.2.1.59, 4.2.1.60, 4.2.1.61
   H2O + trans-Dec-2-enoyl-[acp] ⇌ (3R)-3-Hydroxydecanoyl-[acyl-carrier protein]  (intracellular)
   Genes: SAR116_0508 or SAR116_1572
   KEGG R04535

15. (3R)-3-Hydroxyoctanoyl-[acyl-carrier-protein]:NADP+ oxidoreductase, EC 1.1.1.100, 2.3.1.85, 2.3.1.86
   H(+) + 3-Oxooctanoyl-[acp] + NADPH ⇌ (3R)-3-Hydroxyoctanoyl-[acyl-carrier protein] + NADP(+)  (intracellular)
   Genes: SAR116_0623 or SAR116_0640 or SAR116_0921 or SAR116_0926
   KEGG R04536

16. (3R)-3-Hydroxybutanoyl-[acyl-carrier-protein] hydro-lyase, EC 2.3.1.85, 2.3.1.86, 4.2.1.58, 4.2.1.59, 4.2.1.61
   H2O + trans-Oct-2-enoyl-[acp] ⇌ (3R)-3-Hydroxyoctanoyl-[acyl-carrier protein]  (intracellular)
   Genes: SAR116_0508 or SAR116_1572
   KEGG R04537

17. (3R)-3-Hydroxyhexanoyl-[acyl-carrier-protein]:NADP+ oxidoreductase, EC 1.1.1.100, 2.3.1.85, 2.3.1.86
   H(+) + 3-Oxohexanoyl-[acp] + NADPH ⇌ (R)-3-Hydroxyhexanoyl-[acp] + NADP(+)  (intracellular)
   Genes: SAR116_0623 or SAR116_0640 or SAR116_0921 or SAR116_0926
   KEGG R04953

18. (3R)-3-Hydroxybutanoyl-[acyl-carrier-protein] hydro-lyase, EC 2.3.1.85, 2.3.1.86, 4.2.1.58, 4.2.1.59
   H2O + trans-Hex-2-enoyl-[acp] ⇌ (R)-3-Hydroxyhexanoyl-[acp]  (intracellular)
   Genes: SAR116_0508 or SAR116_1572
   KEGG R04954

19. (3R)-3-Hydroxybutanoyl-[acyl-carrier protein]:NADP+ oxidoreductase, EC 1.1.1.100, 2.3.1.85, 2.3.1.86
   H(+) + acetoacetyl-[acyl-carrier protein] + NADPH ⇌ NADP(+) + (3R)-3-Hydroxybutanoyl-[acyl-carrier protein]  (intracellular)
   Genes: SAR116_0623 or SAR116_0640 or SAR116_0921 or SAR116_0926
   KEGG R04533

20. (3R)-3-Hydroxybutanoyl-[acyl-carrier-protein] hydro-lyase, EC 4.2.1.58, 4.2.1.59
   H2O + But-2-enoyl-[acyl-carrier protein] ⇌ (3R)-3-Hydroxybutanoyl-[acyl-carrier protein]  (intracellular)
   Genes: SAR116_0508 or SAR116_1572
   KEGG R04428

21. Tetradecanoyl-[acyl-carrier protein]:malonyl-CoA C-acyltransferase(decarboxylating, oxoacyl- and enoyl-reducing and thioester-hydrolysing), EC 1.3.1.10, 2.3.1.85
   H(+) + trans-Tetradec-2-enoyl-[acp] + NADPH ⇌ NADP(+) + myristoyl-[acyl-carrier protein]  (intracellular)
   Genes: SAR116_1062 or SAR116_1574
   KEGG R04967

22. Tetradecanoyl-[acyl-carrier protein]:malonyl-[acyl-carrier-protein] C-acyltransferase (decarboxylating), EC 2.3.1.179, 2.3.1.180, 2.3.1.41, 2.3.1.85, 2.3.1.86
   CO(2) + 3-oxopalmitoyl-[acyl-carrier protein] + holo-[acyl-carrier protein] ⇌ carboxyacetyl-[acyl-carrier protein] + myristoyl-[acyl-carrier protein]  (intracellular)
   Genes: SAR116_0638 or SAR116_1573
   KEGG R04968

23. Acyl-[acyl-carrier-protein]:malonyl-[acyl-carrier-protein] C-acyltransferase (decarboxylating), EC 2.3.1.179, 2.3.1.180, 2.3.1.41, 2.3.1.85, 2.3.1.86
   acetyl-[acyl-carrier protein] + carboxyacetyl-[acyl-carrier protein] ⇌ acetoacetyl-[acyl-carrier protein] + CO(2) + holo-[acyl-carrier protein]  (intracellular)
   Genes: SAR116_0172 or SAR116_1573 or SAR116_0638
   KEGG R04355

24. acetyl-CoA:[acyl-carrier-protein] S-acetyltransferase, EC 2.3.1.179, 2.3.1.180, 2.3.1.38, 2.3.1.41, 2.3.1.85, 2.3.1.86
   CoA + acetyl-[acyl-carrier protein] ⇌ acetyl-CoA(4-) + holo-[acyl-carrier protein]  (intracellular)
   Genes: SAR116_0172 or MetaCyc_GI1I_1177_MONOMER
   KEGG R01624

25. dodecanoyl-[acyl-carrier-protein]:malonyl-[acyl-carrier-protein] C-acyltransferase (decarboxylating), EC 2.3.1.179, 2.3.1.180, 2.3.1.41, 2.3.1.85, 2.3.1.86
   CO(2) + 3-Oxotetradecanoyl-[acp] + holo-[acyl-carrier protein] ⇌ carboxyacetyl-[acyl-carrier protein] + a dodecanoyl-[acp]  (intracellular)
   Genes: SAR116_0638 or SAR116_1573
   KEGG R04726

26. Dodecanoyl-[acyl-carrier protein]:malonyl-CoA C-acyltransferase(decarboxylating, oxoacyl- and enoyl-reducing), EC 1.3.1.9, 2.3.1.86
   H(+) + NADH(2-) + trans-Dodec-2-enoyl-[acp] ⇌ a dodecanoyl-[acp] + NAD(+)  (intracellular)
   Genes: SAR116_1062 or SAR116_1574
   KEGG R04724

27. Dodecanoyl-[acyl-carrier protein]: malonyl-CoA C-acyltransferase(decarboxylating, oxoacyl- and enoyl-reducing and thioester-hydrolysing), EC 1.3.1.10, 2.3.1.85
   H(+) + trans-Dodec-2-enoyl-[acp] + NADPH ⇌ NADP(+) + a dodecanoyl-[acp]  (intracellular)
   Genes: SAR116_1062 or SAR116_1574
   KEGG R04725

28. Dodecanoyl-[acyl-carrier-protein] hydrolase, EC 3.1.2.14, 3.1.2.21
   H2O + a dodecanoyl-[acp] ⇌ H(+) + laurate + holo-[acyl-carrier protein]  (intracellular)
   KEGG R04014

29. Decanoyl-[acyl-carrier protein]:malonyl-[acyl-carrier-protein] C-acyltransferase (decarboxylating), EC 2.3.1.179, 2.3.1.180, 2.3.1.41, 2.3.1.85, 2.3.1.86
   CO(2) + 3-Oxododecanoyl-[acp] + holo-[acyl-carrier protein] ⇌ decanoyl-[acyl-carrier protein] + carboxyacetyl-[acyl-carrier protein]  (intracellular)
   Genes: SAR116_0638 or SAR116_1573
   KEGG R04963

30. Decanoyl-[acyl-carrier protein]:malonyl-CoA C-acyltransferase(decarboxylating, oxoacyl- and enoyl-reducing), EC 1.3.1.9, 2.3.1.86
   H(+) + NADH(2-) + trans-Dec-2-enoyl-[acp] ⇌ decanoyl-[acyl-carrier protein] + NAD(+)  (intracellular)
   Genes: SAR116_1062 or SAR116_1574
   KEGG R04961

31. Decanoyl-[acyl-carrier protein]:malonyl-CoA C-acyltransferase(decarboxylating, oxoacyl- and enoyl-reducing and thioester-hydrolysing), EC 1.3.1.10, 2.3.1.85
   H(+) + trans-Dec-2-enoyl-[acp] + NADPH ⇌ decanoyl-[acyl-carrier protein] + NADP(+)  (intracellular)
   Genes: SAR116_1062 or SAR116_1574
   KEGG R04962

32. Octanoyl-[acyl-carrier protein]:malonyl-CoA C-acyltransferase(decarboxylating, oxoacyl- and enoyl-reducing and thioester-hydrolysing), EC 1.3.1.10, 2.3.1.85
   H(+) + trans-Oct-2-enoyl-[acp] + NADPH ⇌ NADP(+) + octanoyl-[acyl-carrier protein]  (intracellular)
   Genes: SAR116_1062 or SAR116_1574
   KEGG R04959

33. Hexanoyl-[acyl-carrier protein]:oxoacyl- and enoyl-reducing and thioester-hydrolysing), EC 1.3.1.10, 2.3.1.85
   H(+) + trans-Hex-2-enoyl-[acp] + NADPH ⇌ Hexanoyl-[acp] + NADP(+)  (intracellular)
   Genes: SAR116_1062 or SAR116_1574
   KEGG R04956

34. hexanoyl-[acyl-carrier protein]:malonyl-[acyl-carrier-protein] C-acyltransferase (decarboxylating), EC 2.3.1.179, 2.3.1.180, 2.3.1.41, 2.3.1.85, 2.3.1.86
   CO(2) + 3-Oxooctanoyl-[acp] + holo-[acyl-carrier protein] ⇌ carboxyacetyl-[acyl-carrier protein] + Hexanoyl-[acp]  (intracellular)
   Genes: SAR116_0638 or SAR116_1573
   KEGG R04957

35. Hexanoyl-[acyl-carrier protein]:malonyl-CoA C-acyltransferase(decarboxylating, oxoacyl- and enoyl-reducing), EC 1.3.1.9, 2.3.1.86
   H(+) + NADH(2-) + trans-Hex-2-enoyl-[acp] ⇌ Hexanoyl-[acp] + NAD(+)  (intracellular)
   Genes: SAR116_1062 or SAR116_1574
   KEGG R04955

36. Tetradecanoyl-[acyl-carrier protein]:malonyl-CoA C-acyltransferase(decarboxylating, oxoacyl- and enoyl-reducing), EC 1.3.1.9, 2.3.1.86
   H(+) + NADH(2-) + trans-Tetradec-2-enoyl-[acp] ⇌ myristoyl-[acyl-carrier protein] + NAD(+)  (intracellular)
   Genes: SAR116_1062 or SAR116_1574
   KEGG R04966

37. Octanoyl-[acyl-carrier protein]:malonyl-CoA C-acyltransferase(decarboxylating, oxoacyl- and enoyl-reducing), EC 1.3.1.9, 2.3.1.86
   H(+) + NADH(2-) + trans-Oct-2-enoyl-[acp] ⇌ NAD(+) + octanoyl-[acyl-carrier protein]  (intracellular)
   Genes: SAR116_1062 or SAR116_1574
   KEGG R04958

38. Butyryl-[acyl-carrier protein]:malonyl-CoA C-acyltransferase(decarboxylating, oxoacyl- and enoyl-reducing), EC 1.3.1.9, 2.3.1.86
   H(+) + NADH(2-) + But-2-enoyl-[acyl-carrier protein] ⇌ Butyryl-[acp] + NAD(+)  (intracellular)
   Genes: SAR116_1062 or SAR116_1574
   KEGG R04429

39. butyryl-[acyl-carrier protein]:malonyl-[acyl-carrier-protein] C-acyltransferase (decarboxylating), EC 2.3.1.179, 2.3.1.180, 2.3.1.41, 2.3.1.85, 2.3.1.86
   CO(2) + 3-Oxohexanoyl-[acp] + holo-[acyl-carrier protein] ⇌ carboxyacetyl-[acyl-carrier protein] + Butyryl-[acp]  (intracellular)
   Genes: SAR116_0638 or SAR116_1573
   KEGG R04952

40. Butyryl-[acyl-carrier protein]:malonyl-CoA C-acyltransferase(decarboxylating, oxoacyl- and enoyl-reducing and thioester-hydrolysing), EC 1.3.1.10
   H(+) + But-2-enoyl-[acyl-carrier protein] + NADPH ⇌ Butyryl-[acp] + NADP(+)  (intracellular)
   Genes: SAR116_1062 or SAR116_1574
   KEGG R04430

41. Octanoyl-[acyl-carrier protein]:malonyl-[acyl-carrier-protein] C-acyltransferase (decarboxylating), EC 2.3.1.179, 2.3.1.180, 2.3.1.41, 2.3.1.85, 2.3.1.86
   CO(2) + 3-Oxodecanoyl-[acp] + holo-[acyl-carrier protein] ⇌ carboxyacetyl-[acyl-carrier protein] + octanoyl-[acyl-carrier protein]  (intracellular)
   Genes: SAR116_0638 or SAR116_1573
   KEGG R04960

42. Malonyl-CoA:[acyl-carrier-protein] S-malonyltransferase, EC 2.3.1.0, 2.3.1.39, 2.3.1.85, 2.3.1.86
   CoA + carboxyacetyl-[acyl-carrier protein] ⇌ malonyl-CoA(5-) + holo-[acyl-carrier protein]  (intracellular)
   Genes: SAR116_0641
   KEGG R01626

43. Acetyl-CoA:carbon-dioxide ligase (ADP-forming), EC 6.4.1.2
   H(+) + malonyl-CoA(5-) + ADP + phosphate ⇌ acetyl-CoA(4-) + ATP + bicarbonate  (intracellular)
   Genes: SAR116_1039 or SAR116_1040 or SAR116_1258 or SAR116_1774 or SAR116_1916
   KEGG R00742

44. Palmitate:CoA ligase (AMP-forming), EC 6.2.1.12, 6.2.1.3
   diphosphate(3-) + AMP + palmitoyl-CoA ⇌ palmitate + CoA + ATP  (intracellular)
   Genes: SAR116_0193 or MetaCyc_GI1I_1385_MONOMER
   KEGG R01280

Genes: SAR116_1062, SAR116_1574, SAR116_0508, SAR116_0638, SAR116_1573, SAR116_0623, SAR116_0640, SAR116_0921, SAR116_0926, SAR116_0172, MetaCyc_GI1I_1177_MONOMER, SAR116_1572, SAR116_0641, SAR116_0193, MetaCyc_GI1I_1385_MONOMER, SAR116_1039, SAR116_1040, SAR116_1258, SAR116_1774, SAR116_1916

Subsystem: Fatty acid biosynthesis